Pathway: Aminobenzoate degradation - Rhizobium leguminosarum bv. trifolii WSM2304
KEGG pathway rlt00627
Organism: Rhizobium leguminosarum bv. trifolii WSM2304 (Prokaryotes > Bacteria > Alphaproteobacteria > Rhizobium)
Derived from the reference map by orthology, which does not show that the pathway is active here.
Only part of this genome's gene assignments is listed here.
Class: Metabolism > Xenobiotics biodegradation and metabolism

[Reactions]
* Benzoyl phosphate => Benzoate. Benzoyl phosphate + H2O <=> Benzoate + Orthophosphate (R01421, EC 3.6.1.7). Catalysed by acylphosphatase: Rleg2_2011.
* Vanillate => 3,4-Dihydroxybenzoate. Vanillate + Tetrahydrofolate <=> 3,4-Dihydroxybenzoate + 5-Methyltetrahydrofolate (R10136, EC 2.1.1.341). Catalysed by vanillate/3-O-methylgallate O-demethylase: Rleg2_6553.
* Crotonoyl-CoA => (S)-3-Hydroxybutanoyl-CoA. (S)-3-Hydroxybutanoyl-CoA <=> Crotonoyl-CoA + H2O (R03026, EC 4.2.1.17). Catalysed by enoyl-CoA hydratase: Rleg2_4369.
* Benzonitrile => Benzoate. Benzonitrile + 2 H2O <=> Benzoate + Ammonia (R05591, EC 3.5.5.1). Catalysed by nitrilase: Rleg2_5009.
* Benzonitrile => Benzamide. Benzonitrile + H2O <=> Benzamide (R05596, EC 4.2.1.84). Catalysed by nitrile hydratase subunit alpha: Rleg2_2526, Rleg2_4711; nitrile hydratase subunit beta: Rleg2_2525, Rleg2_4710.
* Benzamide => Benzoate. Benzamide + H2O <=> Benzoate + Ammonia (R05590, EC 3.5.1.4). Catalysed by amidase: Rleg2_5699, Rleg2_6284, Rleg2_6344, Rleg2_6359, Rleg2_6378.
* 3-O-Methylgallate => Gallate. 3-O-Methylgallate + Tetrahydrofolate <=> Gallate + 5-Methyltetrahydrofolate (R09271, EC 2.1.1.341). Catalysed by vanillate/3-O-methylgallate O-demethylase: Rleg2_6553.

[Other genes on the map]
* Rleg2_4901: Enoyl-CoA hydratase/isomerase [K18383; EC 4.1.2.61]
